Path2Models BMID000000140907: Reactions with no subsystem (part 4 of 5)
Organism: Pedobacter heparinus (strain ATCC 13125 / DSM 2366 / NCIB 9290)
672 reactions and 608 genes.

reaction | equation | compartment | EC | gene rule | PMID
MNXR62831_i | H2O + N-acetyl-4-O-acetylneuraminate <-> H(+) + acetate + N-acetylneuraminate | intracellular | 3.1.1.53 | MetaCyc_GHL9_2233_MONOMER or MetaCyc_GHL9_2331_MONOMER or MetaCyc_GHL9_2768_MONOMER | -
MNXR15376_i: O3-Acetyl-L-serine acetate-lyase (adding hydrogen sulfide) | 2 H(+) + acetate + L-selenocysteine zwitterion <-> H(+) + O-acetyl-L-serine zwitterion + hydrogen selenide | intracellular | 2.5.1.47 | MetaCyc_GHL9_1451_MONOMER or MetaCyc_GHL9_2386_MONOMER | -
MNXR4893_i: superoxide:superoxide oxidoreductase | 2 H(+) + 2 superoxide <-> hydrogen peroxide + dioxygen | intracellular | 1.15.1.1 | MetaCyc_GHL9_820_MONOMER or MetaCyc_GHL9_4274_MONOMER | -
MNXR52112_i | succinate(2-) + a menaquinone <-> a menaquinol + fumarate(2-) | intracellular | 1.3.5.4 | MetaCyc_GHL9_213_MONOMER or MetaCyc_GHL9_3299_MONOMER | -
MNXR63934_i | protoporphyrinogen(2-) + 3 a menaquinone <-> 3 a menaquinol + Protoporphyrin | intracellular | 1.3.5.3 | - | -
MNXR52452_i | a menaquinol + oxaloacetate <-> a menaquinone + (S)-malate | intracellular | 1.1.5.4 | - | -
MNXR22505_i | L-canavanine + fumarate(2-) <-> canavaninosuccinate | intracellular | 4.3.2.1 | MetaCyc_GHL9_4255_MONOMER | -
MNXR63875_i | a biotinylated [BCCP dimer] + malonyl-CoA <-> a carboxylated-biotinylated [BCCP dimer] + acetyl-CoA(4-) | intracellular | 6.4.1.2 | MetaCyc_GHL9_584_MONOMER | -
MNXR61630_i | 3-oxo monocarboxylic acid + succinyl-CoA <-> 3-oxo-fatty acyl-CoA(4-) + succinate(2-) | intracellular | 2.8.3.5 | MetaCyc_GHL9_2945_MONOMER or MetaCyc_GHL9_2946_MONOMER | -
MNXR24116_i | H(+) + S-adenosyl-L-homocysteine + a [protein]-N5-methyl-L-glutamine <-> S-adenosyl-L-methionine + a [protein]-L-glutamine | intracellular | - | MetaCyc_GHL9_2199_MONOMER | -
MNXR22237_i | H2O + an all-trans-retinyl ester <-> oleate + all-trans-retinol | intracellular | 3.1.1.1 | MetaCyc_GHL9_89_MONOMER or MetaCyc_GHL9_1704_MONOMER or MetaCyc_GHL9_3689_MONOMER | -
MNXR23659_i | hypoglycin A + glutathione <-> hypoglycin B + L-cysteinylglycine | intracellular | 2.3.2.2 | MetaCyc_GHL9_3780_MONOMER | -
MNXR62674_i | 3 H(+) + selenous acid + AMP + glutathione disulfide(2-) <-> 2 H(+) + adenosine 5'-phosphoselenate + 2 glutathione | intracellular | 1.8.4.9 | - | -
MNXR24381_i | a (1'-hydroxy-3',5'-dioxo-2'-(3''-oxobutanoyl)cyclohexyl)-3,5-dioxohexanethioate-[PKS-acp] + NADPH <-> a (1',5'-dihydroxy-3'-oxo-2'-(3''-oxobutanoyl)cyclohexyl)-3,5-dioxohexanethioate-[PKS-acp] + NADP(+) | intracellular | 1.3.1.- | MetaCyc_GHL9_1249_MONOMER or MetaCyc_GHL9_1620_MONOMER or MetaCyc_GHL9_2098_MONOMER or MetaCyc_GHL9_3035_MONOMER or MetaCyc_GHL9_3603_MONOMER or MetaCyc_GHL9_3607_MONOMER | -
MNXR2261_i: reduced-riboflavin:NADP+ oxidoreductase | 2 H(+) + riboflavin + NADPH <-> H(+) + reduced riboflavin + NADP(+) | intracellular | 1.5.1.30, 1.5.1.41 | MetaCyc_GHL9_423_MONOMER or MetaCyc_GHL9_1231_MONOMER or MetaCyc_GHL9_3571_MONOMER | -
RXN-14014 | (4S)-4-hydroxy-2,3,4,5-tetrahydro-(2S)-dipicolinate + NADPH + H(+) <-> (S)-2,3,4,5-tetrahydrodipicolinate(2-) + NADP(+) + H2O | intracellular | - | MetaCyc_GHL9_3567_MONOMER | -
MNXR37828_i | 3 H(+) + NADP(+) + divinyl protochlorophyllide a <-> NADPH + 131-oxo-magnesium-protoporphyrin IX 13-monomethyl ester | intracellular | 1.14.13.- | - | -
MNXR37827_i | 3 H(+) + NADP(+) + 131-oxo-magnesium-protoporphyrin IX 13-monomethyl ester <-> NADPH + 131-hydroxy-magnesium-protoporphyrin IX 13-monomethyl ester | intracellular | 1.14.13.- | - | -
MNXR52397_i | H2O + NADPH + magnesium-protoporphyrin IX 13-monomethyl ester <-> 3 H(+) + NADP(+) + 131-hydroxy-magnesium-protoporphyrin IX 13-monomethyl ester | intracellular | 1.14.13.- | - | -
MNXR22990_i | H(+) + NADPH + a trans-2,trans-4-dienoyl-CoA <-> a trans-2-enoyl-CoA + NADP(+) | intracellular | 1.3.1.34 | MetaCyc_GHL9_225_MONOMER | -
MNXR20333_i | H2O + a trans-2-enoyl-CoA <-> a (3S)-3-hydroxyacyl-CoA | intracellular | 4.2.1.17, 4.2.1.74 | MetaCyc_GHL9_226_MONOMER or MetaCyc_GHL9_2570_MONOMER | -
MNXR22911_i | H2O + a trans-2-enoyl-CoA <-> a (3R)-3-hydroxyacyl-CoA | intracellular | 4.2.1.119 | MetaCyc_GHL9_226_MONOMER or MetaCyc_GHL9_2570_MONOMER | -
MNXR22956_i | a cis-2-enoyl-CoA + H2O <-> a (3R)-3-hydroxyacyl-CoA | intracellular | 4.2.1.17 | MetaCyc_GHL9_226_MONOMER or MetaCyc_GHL9_2570_MONOMER | -
MNXR22202_i | NADPH + a trans-2,trans-4-dienoyl-CoA <-> NADP(+) + a trans-3-enoyl-CoA | intracellular | 1.3.1.34 | MetaCyc_GHL9_225_MONOMER | -
MNXR22954_i | H(+) + NADP(+) + a trans-3-enoyl-CoA <-> a 2-trans-4-cis-dienoyl-CoA + NADPH | intracellular | 1.3.1.34 | MetaCyc_GHL9_225_MONOMER | -
MNXR20300_i | H(+) + trans-Δ2, cis-Δ4-decadienoyl-CoA + NADPH <-> NADP(+) + trans-dec-2-enoyl-CoA | intracellular | 1.3.1.34 | MetaCyc_GHL9_225_MONOMER | -
MNXR64196_i | H2O + (S)-2,3,4,5-tetrahydrodipicolinate(2-) + succinyl-CoA <-> CoA + L-2-succinylamino-6-oxoheptanedioate(3-) | intracellular | 2.3.1.117 | MetaCyc_GHL9_869_MONOMER | -
MNXR62033_i | (R)-methylmalonyl-CoA <-> succinyl-CoA | intracellular | 5.4.99.2 | MetaCyc_GHL9_1179_MONOMER or MetaCyc_GHL9_3655_MONOMER | -
MNXR63614_i | 2 H2O + 2 ATP + 2 L-glutamine zwitterion + cobyrinate <-> 3 H(+) + 2 ADP + 2 L-glutamate + 2 phosphate + cob(II)yrinic acid a,c diamide(4-) | intracellular | 6.3.5.11 | MetaCyc_GHL9_3570_MONOMER | -
MNXR22800_i | 2 a biotinylated [BCCP monomer] <-> a biotinylated [BCCP dimer] | intracellular | - | - | -
MNXR61828_i | H2O + phosphoenolpyruvate + an N-acyl-D-mannosamine 6-phosphate <-> N-acylneuraminate 9-phosphate + phosphate | intracellular | 2.5.1.57 | MetaCyc_GHL9_3993_MONOMER | -
MNXR23192_i | H(+) + HSO(3)(-) <-> HSO(3)(-) | intracellular | - | - | -
MNXR63596_i | thioredoxin + a protein-L-methionine-(S)-S-oxide <-> thioredoxin disulfide + H2O + L-methionine zwitterion | intracellular | 1.8.4.11 | MetaCyc_GHL9_480_MONOMER or MetaCyc_GHL9_3835_MONOMER | -
MNXR61474_i | thioredoxin + a protein-L-methionine-(R)-S-oxide <-> thioredoxin disulfide + H2O + L-methionine zwitterion | intracellular | 1.8.4.12 | MetaCyc_GHL9_480_MONOMER or MetaCyc_GHL9_693_MONOMER | -
MNXR61744_i | H2O + a protein with N-terminal methionine <-> L-methionine zwitterion + a peptide | intracellular | 3.4.11.18 | MetaCyc_GHL9_628_MONOMER or MetaCyc_GHL9_2987_MONOMER | -
MNXR61806_i | H2O + peptidoglycan <-> N-acetylmuramate + a peptide | intracellular | 3.4.24.32, 3.5.1.28 | MetaCyc_GHL9_4295_MONOMER | -
MNXR61742_i | protein polypeptide chain <-> a peptide | intracellular | 3.4.11.15, 3.4.11.20, 3.4.11.21, 3.4.11.3, 3.4.11.6, 3.4.18.1, 3.4.21.-, 3.4.21.1, 3.4.21.10, 3.4.21.100, 3.4.21.102, 3.4.21.103, 3.4.21.106, 3.4.21.107, 3.4.21.108, 3.4.21.109, 3.4.21.112, 3.4.21.117, 3.4.21.118, 3.4.21.12, 3.4.21.19, 3.4.21.2, 3.4.21.20, 3.4.21.25, 3.4.21.26, 3.4.21.3, 3.4.21.34, 3.4.21.35, 3.4.21.36, 3.4.21.37, 3.4.21.39, 3.4.21.4, 3.4.21.48, 3.4.21.49, 3.4.21.50, 3.4.21.53, 3.4.21.57, 3.4.21.59, 3.4.21.61, 3.4.21.62, 3.4.21.63, 3.4.21.64, 3.4.21.65, 3.4.21.66, 3.4.21.67, 3.4.21.70, 3.4.21.71, 3.4.21.76, 3.4.21.78, 3.4.21.79, 3.4.21.80, 3.4.21.81, 3.4.21.82, 3.4.21.90, 3.4.21.91, 3.4.21.92, 3.4.21.93, 3.4.21.94, 3.4.21.96, 3.4.21.97, 3.4.21.99, 3.4.22.1, 3.4.22.10, 3.4.22.15, 3.4.22.16, 3.4.22.2, 3.4.22.25, 3.4.22.27, 3.4.22.3, 3.4.22.30, 3.4.22.31, 3.4.22.32, 3.4.22.33, 3.4.22.34, 3.4.22.35, 3.4.22.37, 3.4.22.38, 3.4.22.39, 3.4.22.41, 3.4.22.42, 3.4.22.43, 3.4.22.44, 3.4.22.46, 3.4.22.47, 3.4.22.48, 3.4.22.50, 3.4.22.51, 3.4.22.52, 3.4.22.6, 3.4.22.67, 3.4.22.7, 3.4.22.8, 3.4.23.1, 3.4.23.12, 3.4.23.16, 3.4.23.18, 3.4.23.19, 3.4.23.2, 3.4.23.20, 3.4.23.21, 3.4.23.22, 3.4.23.23, 3.4.23.24, 3.4.23.25, 3.4.23.26, 3.4.23.28, 3.4.23.29, 3.4.23.3, 3.4.23.30, 3.4.23.31, 3.4.23.32, 3.4.23.34, 3.4.23.40, 3.4.23.41, 3.4.23.42, 3.4.23.44, 3.4.23.47, 3.4.23.49, 3.4.23.5, 3.4.24.1, 3.4.24.11, 3.4.24.12, 3.4.24.15, 3.4.24.17, 3.4.24.18, 3.4.24.20, 3.4.24.21, 3.4.24.22, 3.4.24.23, 3.4.24.24, 3.4.24.25, 3.4.24.26, 3.4.24.27, 3.4.24.28, 3.4.24.29, 3.4.24.30, 3.4.24.31, 3.4.24.33, 3.4.24.34, 3.4.24.35, 3.4.24.36, 3.4.24.37, 3.4.24.38, 3.4.24.39, 3.4.24.40, 3.4.24.41, 3.4.24.42, 3.4.24.43, 3.4.24.44, 3.4.24.45, 3.4.24.46, 3.4.24.47, 3.4.24.48, 3.4.24.49, 3.4.24.50, 3.4.24.51, 3.4.24.52, 3.4.24.53, 3.4.24.54, 3.4.24.6, 3.4.24.60, 3.4.24.61, 3.4.24.62, 3.4.24.63, 3.4.24.65, 3.4.24.66, 3.4.24.67, 3.4.24.69, 3.4.24.72, 3.4.24.73, 3.4.24.74, 3.4.24.78, 3.4.24.81, 3.4.24.83, 3.4.24.85, 3.4.25.1, 5.3.4.1 | MetaCyc_GHL9_2714_MONOMER or MetaCyc_GHL9_3115_MONOMER or MetaCyc_GHL9_1208_MONOMER or MetaCyc_GHL9_3735_MONOMER or MetaCyc_GHL9_2482_MONOMER or MetaCyc_GHL9_210_MONOMER or MetaCyc_GHL9_167_MONOMER | -
MNXR61739_i | H2O + a peptide <-> an L-amino acid + a peptide | intracellular | 3.4.11.1, 3.4.11.14, 3.4.11.16, 3.4.11.9, 3.4.16.5, 3.4.17.1, 3.4.17.18, 3.4.17.19 | MetaCyc_GHL9_4065_MONOMER or MetaCyc_GHL9_3506_MONOMER | -
MNXR61746_i | H2O + tripeptide <-> an L-amino acid + dipeptide | intracellular | 3.4.11.4 | MetaCyc_GHL9_102_MONOMER | -
MNXR61958_i | 5-L-glutamyl amino acid + a peptide <-> a (5-L-glutamyl)-L-peptide + an L-amino acid | intracellular | 2.3.2.2 | MetaCyc_GHL9_3780_MONOMER | -
MNXR61750_i | dipeptide <-> 2 an L-amino acid | intracellular | 3.4.13.19 | MetaCyc_GHL9_2458_MONOMER | -
MNXR61741_i | H2O + protein polypeptide chain <-> an L-amino acid + a peptide | intracellular | 3.4.11.-, 3.4.11.13, 3.4.11.22, 3.4.11.23 | MetaCyc_GHL9_3506_MONOMER | -
MNXR61856_i | 2 H(+) + an N-acylated amino acid + a peptide <-> an N-acylated peptide + H2O | intracellular | 3.4.19.1 | MetaCyc_GHL9_344_MONOMER | -
MNXR61752_i | dipeptide <-> a peptide | intracellular | 3.4.14.1 | MetaCyc_GHL9_344_MONOMER | -
MNXR61786_i | H2O + a peptide with a leader sequence <-> a leader sequence + a peptide | intracellular | 3.4.21.89 | MetaCyc_GHL9_3566_MONOMER | -
MNXR61809_i | H2O + a O-sialoglycoprotein <-> a peptide | intracellular | 3.4.24.57 | MetaCyc_GHL9_3597_MONOMER | -
MNXR61813_i | big endothelin <-> endothelin 1 + a peptide | intracellular | 3.4.24.71 | MetaCyc_GHL9_1254_MONOMER | -
MNXR49443_i | dipeptide <-> a small peptide | intracellular | - | MetaCyc_GHL9_344_MONOMER | -
MNXR64198_i | thioredoxin <-> thioredoxin disulfide + 2 e(-) | intracellular | - | - | -
MNXR7457_i: 2'-Deoxyribonucleoside diphosphate:oxidized-thioredoxin 2'-oxidoreductase | thioredoxin + ribonucleoside diphosphate <-> thioredoxin disulfide + H2O + 2'-deoxyribonucleoside diphosphate | intracellular | 1.17.4.1 | MetaCyc_GHL9_695_MONOMER or MetaCyc_GHL9_696_MONOMER | -
MNXR57496_i | H(+) + ascorbate + L-dehydroascorbate <-> 2 Ascorbate radical | intracellular | 1.11.1.11 | - | -
MNXR56782_i | 2 H2O + 2 Ascorbate radical <-> 2 H(+) + 2 ascorbate + hydrogen peroxide | intracellular | 1.11.1.11 | - | -
MNXR22154_i | H(+) + 2 ascorbate + hydrogen peroxide <-> ascorbate + 2 H2O + L-dehydroascorbate | intracellular | 1.11.1.11 | - | -
MNXR22392_i | H(+) + H2O + L-dehydroascorbate <-> dehydroascorbate (bicyclic form) | intracellular | - | - | -
MNXR22393_i | 3 H(+) + L-threonate + oxalate(2-) <-> hydrogen peroxide + dehydroascorbate (bicyclic form) | intracellular | - | - | -
MNXR22397_i | 3 H(+) + cyclic-2,3-O-oxalyl-L-threonate <-> dehydroascorbate (bicyclic form) | intracellular | - | - | -
MNXR22391_i | H(+) + 2,3-diketogulonate <-> dehydroascorbate (bicyclic form) | intracellular | - | - | -
MNXR21002_i | H(+) + methanol + indole-3-acetate <-> methyl indole-3-acetate + H2O | intracellular | 3.1.1.1 | MetaCyc_GHL9_89_MONOMER or MetaCyc_GHL9_1704_MONOMER or MetaCyc_GHL9_3689_MONOMER | -
MNXR62209_i | H2O + methyl (-)-jasmonate <-> H(+) + methanol + jasmonate | intracellular | 3.1.1.1 | MetaCyc_GHL9_89_MONOMER or MetaCyc_GHL9_1704_MONOMER or MetaCyc_GHL9_3689_MONOMER | -
MNXR24752_i | H(+) + methanol + salicylate <-> methyl salicylate + H2O | intracellular | 3.1.1.1 | MetaCyc_GHL9_89_MONOMER or MetaCyc_GHL9_1704_MONOMER or MetaCyc_GHL9_3689_MONOMER | -
MNXR30608_i: citrate hydroxymutase | isocitrate(3-) <-> citrate | intracellular | 4.2.1.3 | Phep_0660 | -
MNXR6217_i: 3-isopropylmalate dehydratase | (2S)-2-isopropylmalate(2-) <-> (2R,3S)-3-isopropylmalate(2-) | intracellular | 4.2.1.33 | Phep_3425 or Phep_3426 or MetaCyc_GHL9_3463_MONOMER or MetaCyc_GHL9_3462_MONOMER | -
MNXR61487_i | a DNA containing 6-O-methylguanine + peptidyl-cysteine <-> DNA (without 6-O-methylguanine) + a protein-S-methyl-L-cysteine | intracellular | 2.1.1.63 | MetaCyc_GHL9_13_MONOMER or MetaCyc_GHL9_126_MONOMER | -
MNXR24139_i | an AP(apurinic or apyrimidinic) site created by glycosylic bond cleavage <-> a damaged DNA (purine or pyrimidine) | intracellular | 3.2.2.23 | MetaCyc_GHL9_1758_MONOMER | -
MNXR2316_i | (6R)-5,10-methenyltetrahydrofolate + ADP + phosphate <-> (6S)-5-formyltetrahydrofolate(2-) + ATP | intracellular | 6.3.3.2 | MetaCyc_GHL9_4328_MONOMER | -
MNXR20571_i | an N-acyl-D-mannosamine <-> an N-acyl-D-glucosamine | intracellular | 5.1.3.8 | MetaCyc_GHL9_4034_MONOMER or MetaCyc_GHL9_3016_MONOMER or MetaCyc_GHL9_3287_MONOMER | -
MNXR22554_i | H(+) + urea + L-canaline <-> L-canavanine + H2O | intracellular | 3.5.3.1 | MetaCyc_GHL9_264_MONOMER or MetaCyc_GHL9_2342_MONOMER or MetaCyc_GHL9_4326_MONOMER | -
MNXR62415_i | H2O + an N-acetyl-D-galactosalaminyl-[glycoprotein] <-> Polysaccharide + N-acetyl-beta-D-galactosamine | intracellular | 3.2.1.52 | MetaCyc_GHL9_1190_MONOMER or MetaCyc_GHL9_1405_MONOMER or MetaCyc_GHL9_1633_MONOMER or MetaCyc_GHL9_3435_MONOMER or MetaCyc_GHL9_3704_MONOMER or MetaCyc_GHL9_436_MONOMER or MetaCyc_GHL9_2302_MONOMER or MetaCyc_GHL9_2662_MONOMER or MetaCyc_GHL9_2743_MONOMER or MetaCyc_GHL9_3286_MONOMER | -
MNXR21971_i | N-acetyl-beta-D-galactosamine + 5-dehydro-4-deoxy-D-glucuronate <-> 4-deoxy-beta-D-gluc-4-enuronosyl-(1->3)-N-acetyl-D-galactosamine + H2O | intracellular | 3.2.1.179 | MetaCyc_GHL9_2719_MONOMER | -
MNXR15342_i: 4-Deoxy-beta-D-gluc-4-enuronosyl-(1,3)-N-acetyl-D-galactosamine-4-sulfate 4-sulfohydrolase | H2O + 2-acetamido-2-deoxy-3-O-(4-deoxy-alpha-L-threo-hex-4-enopyranosyluronate)-4-O-sulfonato-D-galactopyranose(2-) <-> H(+) + 4-deoxy-beta-D-gluc-4-enuronosyl-(1->3)-N-acetyl-D-galactosamine + sulfate | intracellular | 3.1.6.9 | - | -
MNXR15343_i: 4-Deoxy-beta-D-gluc-4-enuronosyl-(1,3)-N-acetyl-D-galactosamine-6-sulfate 6-sulfohydrolase | H2O + 2-acetamido-2-deoxy-3-O-(4-deoxy-alpha-L-threo-hex-4-enopyranosyluronate)-6-O-sulfonato-D-galactopyranose(2-) <-> H(+) + 4-deoxy-beta-D-gluc-4-enuronosyl-(1->3)-N-acetyl-D-galactosamine + sulfate | intracellular | 3.1.6.10 | - | -
MNXR59230_i: aryl-sulfate sulfohydrolase | H(+) + phenol + sulfate <-> aryl sulfate + H2O | intracellular | 3.1.6.1 | MetaCyc_GHL9_791_MONOMER or MetaCyc_GHL9_2270_MONOMER or MetaCyc_GHL9_2572_MONOMER or MetaCyc_GHL9_2850_MONOMER or MetaCyc_GHL9_2851_MONOMER or MetaCyc_GHL9_2852_MONOMER or MetaCyc_GHL9_2856_MONOMER or MetaCyc_GHL9_2861_MONOMER or MetaCyc_GHL9_2917_MONOMER or MetaCyc_GHL9_2969_MONOMER or MetaCyc_GHL9_3080_MONOMER or MetaCyc_GHL9_3307_MONOMER or MetaCyc_GHL9_3409_MONOMER or MetaCyc_GHL9_3410_MONOMER or MetaCyc_GHL9_3426_MONOMER or MetaCyc_GHL9_3526_MONOMER or MetaCyc_GHL9_3575_MONOMER or MetaCyc_GHL9_3903_MONOMER | -
MNXR49336_i | peptidylproline (ω = 180) <-> peptidylproline (ω = 0) | intracellular | 5.2.1.8 | MetaCyc_GHL9_493_MONOMER or MetaCyc_GHL9_541_MONOMER or MetaCyc_GHL9_544_MONOMER or MetaCyc_GHL9_657_MONOMER or MetaCyc_GHL9_1462_MONOMER or MetaCyc_GHL9_3178_MONOMER or MetaCyc_GHL9_3769_MONOMER or MetaCyc_GHL9_3770_MONOMER or MetaCyc_GHL9_4077_MONOMER or MetaCyc_GHL9_4323_MONOMER | -
MNXR62645_i | H2O + beta-D-GlcpNAc-(1->4)-beta-D-GlcpNAc-(1->4)-beta-D-GlcpNAc <-> N-acetyl-D-glucosamine + N,N'-diacetylchitobiose | intracellular | 3.2.1.52 | MetaCyc_GHL9_1190_MONOMER or MetaCyc_GHL9_1405_MONOMER or MetaCyc_GHL9_1633_MONOMER or MetaCyc_GHL9_3435_MONOMER or MetaCyc_GHL9_3704_MONOMER or MetaCyc_GHL9_436_MONOMER or MetaCyc_GHL9_2302_MONOMER or MetaCyc_GHL9_2662_MONOMER or MetaCyc_GHL9_2743_MONOMER or MetaCyc_GHL9_3286_MONOMER | -
MNXR61838_i | ATP + double-stranded DNA <-> a negatively supercoiled DNA + ADP + phosphate | intracellular | 5.99.1.3 | MetaCyc_GHL9_873_MONOMER or MetaCyc_GHL9_2186_MONOMER | -
MNXR20040_i | a negatively supercoiled DNA <-> a relaxed DNA | intracellular | 5.99.1.2 | MetaCyc_GHL9_1237_MONOMER or MetaCyc_GHL9_2212_MONOMER or MetaCyc_GHL9_3507_MONOMER or MetaCyc_GHL9_3512_MONOMER | -
MNXR61712_i | an N-acetyl-β-D-hexosaminide + H2O <-> an N-acetyl-β-D-hexosamine + A | intracellular | 3.2.1.52 | MetaCyc_GHL9_1190_MONOMER or MetaCyc_GHL9_1405_MONOMER or MetaCyc_GHL9_1633_MONOMER or MetaCyc_GHL9_3435_MONOMER or MetaCyc_GHL9_3704_MONOMER or MetaCyc_GHL9_436_MONOMER or MetaCyc_GHL9_2302_MONOMER or MetaCyc_GHL9_2662_MONOMER or MetaCyc_GHL9_2743_MONOMER or MetaCyc_GHL9_3286_MONOMER | -
MNXR61707_i | A + alpha-L-rhamnopyranose <-> an α L-rhamnoside + H2O | intracellular | 3.2.1.40 | MetaCyc_GHL9_970_MONOMER or MetaCyc_GHL9_975_MONOMER or MetaCyc_GHL9_2326_MONOMER or MetaCyc_GHL9_2784_MONOMER or MetaCyc_GHL9_2798_MONOMER or MetaCyc_GHL9_2806_MONOMER or MetaCyc_GHL9_3938_MONOMER or MetaCyc_GHL9_4025_MONOMER or MetaCyc_GHL9_4027_MONOMER or MetaCyc_GHL9_4033_MONOMER | -
MNXR62547_i | A + alpha-D-galactose <-> H2O + alpha-D-galactoside | intracellular | 3.2.1.22 | MetaCyc_GHL9_1859_MONOMER or MetaCyc_GHL9_720_MONOMER or MetaCyc_GHL9_2912_MONOMER or MetaCyc_GHL9_2914_MONOMER | -
MNXR61711_i | A + N-acetyl-α-D-glucosamine <-> H2O + N-acetyl-alpha-D-glucosaminide | intracellular | 3.2.1.50 | MetaCyc_GHL9_3437_MONOMER or MetaCyc_GHL9_3438_MONOMER or MetaCyc_GHL9_3836_MONOMER | -
MNXR37391_i | ditrans,octacis-undecaprenyl phosphate + UDP-N-acetylmuramoyl-L-alanyl-γ-D-glutamyl-L-lysyl-D-alanine <-> N-acetylmuramoyl-L-alanyl-γ-D-glutamyl-L-lysyl- D-alanyl-diphosphoundecaprenol + UMP(2-) | intracellular | 2.7.8.13 | MetaCyc_GHL9_3365_MONOMER | -
MNXR36198_i | UDP-N-acetylmuramoyl-L-alanyl-gamma-D-glutamyl-L-lysyl-D-alanyl-D-alanine(3-) + ditrans,octacis-undecaprenyl phosphate <-> undecaprenyldiphosphonato-N-acetylmuramoyl-L-alanyl-D-gamma-glutamyl-L-lysyl-D-alanyl-D-alanine + UMP(2-) | intracellular | 2.7.8.13 | MetaCyc_GHL9_3365_MONOMER | -
MNXR62269_i | UDP-N-acetylmuramoyl-L-alanyl-D-glutamyl-6-carboxy-L-lysyl-D-alanyl-D-alanine + trans,octacis-decaprenyl phosphate <-> N-acetylmuramoyl-pentapeptide-diphospho-decaprenol + UMP(2-) | intracellular | 2.7.8.- | MetaCyc_GHL9_3365_MONOMER | -
MNXR62270_i | H(+) + N-acetylglucosamine--N-acetylmuramyl-(pentapeptide) pyrophosphoryl-decaprenol + UDP <-> N-acetylmuramoyl-pentapeptide-diphospho-decaprenol + UDP-N-acetyl-alpha-D-glucosamine(2-) | intracellular | 2.4.1.227 | MetaCyc_GHL9_3362_MONOMER | -
RXN-14025 | UMP(2-) + H2O <-> uridine + phosphate | intracellular | - | MetaCyc_GHL9_2209_MONOMER or MetaCyc_GHL9_3913_MONOMER | -
MNXR20037_i | a cis-Δ3-decenoyl-[acp] <-> a trans-Δ2-decenoyl-[acp] | intracellular | 5.3.3.14 | - | -
MNXR63669_i | limit dextrin <-> a limit dextrin with short branches | intracellular | 2.4.1.25 | - | -
MNXR19762_i | beta-D-glucose + a debranched limit dextrin <-> a limit dextrin with short branches + H2O | intracellular | 3.2.1.33 | - | -
MNXR14470_i | H2O + nigerose <-> 2 alpha-D-glucose | intracellular | 3.2.1.-, 3.2.1.20, 3.2.1.3 | MetaCyc_GHL9_451_MONOMER or MetaCyc_GHL9_454_MONOMER or MetaCyc_GHL9_511_MONOMER or MetaCyc_GHL9_722_MONOMER or MetaCyc_GHL9_796_MONOMER or MetaCyc_GHL9_800_MONOMER or MetaCyc_GHL9_971_MONOMER or MetaCyc_GHL9_1142_MONOMER or MetaCyc_GHL9_1161_MONOMER or MetaCyc_GHL9_1169_MONOMER or MetaCyc_GHL9_1306_MONOMER or MetaCyc_GHL9_1311_MONOMER or MetaCyc_GHL9_1313_MONOMER or MetaCyc_GHL9_1314_MONOMER or MetaCyc_GHL9_1456_MONOMER or MetaCyc_GHL9_1598_MONOMER or MetaCyc_GHL9_1600_MONOMER or MetaCyc_GHL9_1725_MONOMER or MetaCyc_GHL9_1729_MONOMER or MetaCyc_GHL9_2260_MONOMER or MetaCyc_GHL9_2261_MONOMER or MetaCyc_GHL9_2303_MONOMER or MetaCyc_GHL9_2317_MONOMER or MetaCyc_GHL9_2323_MONOMER or MetaCyc_GHL9_2329_MONOMER or MetaCyc_GHL9_2580_MONOMER or MetaCyc_GHL9_2673_MONOMER or MetaCyc_GHL9_2719_MONOMER or MetaCyc_GHL9_2722_MONOMER or MetaCyc_GHL9_2766_MONOMER or MetaCyc_GHL9_2855_MONOMER or MetaCyc_GHL9_2864_MONOMER or MetaCyc_GHL9_2870_MONOMER or MetaCyc_GHL9_2909_MONOMER or MetaCyc_GHL9_2915_MONOMER or MetaCyc_GHL9_3143_MONOMER or MetaCyc_GHL9_3147_MONOMER or MetaCyc_GHL9_3148_MONOMER or MetaCyc_GHL9_3431_MONOMER or MetaCyc_GHL9_3439_MONOMER or MetaCyc_GHL9_3686_MONOMER or MetaCyc_GHL9_3915_MONOMER or MetaCyc_GHL9_3917_MONOMER or MetaCyc_GHL9_4014_MONOMER or MetaCyc_GHL9_4028_MONOMER or MetaCyc_GHL9_4029_MONOMER or MetaCyc_GHL9_4148_MONOMER or MetaCyc_GHL9_4155_MONOMER or MetaCyc_GHL9_4235_MONOMER or MetaCyc_GHL9_4311_MONOMER | -
MNXR61970_i | alpha-D-glucose <-> glycogen | intracellular | 2.4.1.18 | MetaCyc_GHL9_3344_MONOMER | -
MNXR22897_i | glycogen <-> a glucosylated glycogenin | intracellular | 2.4.1.18 | - | -
MNXR61973_i | limit dextrin + alpha-D-glucose 1-phosphate(2-) <-> glycogen + phosphate | intracellular | 2.4.1.1 | MetaCyc_GHL9_2127_MONOMER | -
MNXR37145_i | alpha-maltotetraose + alpha-D-glucose 1-phosphate(2-) <-> glycogen + phosphate | intracellular | 2.4.1.1 | MetaCyc_GHL9_2127_MONOMER | -
MNXR63373_i | alpha-D-glucose <-> starch | intracellular | 2.4.1.18 | MetaCyc_GHL9_3344_MONOMER | -
MNXR63885_i | phosphate + alpha-D-glucose <-> alpha-D-glucose 1-phosphate(2-) + alpha-D-glucose | intracellular | 2.4.1.1 | MetaCyc_GHL9_2127_MONOMER | -
MNXR62020_i | H2O + alpha-D-glucose <-> alpha-D-glucose + alpha-D-glucose | intracellular | 3.2.1.20 | MetaCyc_GHL9_3345_MONOMER | -
MNXR39720_i | H2O + alpha-maltotriose <-> beta-maltose + alpha-D-glucose | intracellular | 3.2.1.20 | MetaCyc_GHL9_3345_MONOMER | -
MNXR39730_i | beta-D-glucose + alpha-maltotetraose <-> alpha-maltotriose + beta-maltose | intracellular | 2.4.1.25 | - | -
MNXR39737_i | alpha-maltotriose + alpha-D-glucose 1-phosphate(2-) <-> alpha-maltotetraose + phosphate | intracellular | 2.4.1.1 | MetaCyc_GHL9_2127_MONOMER | -
MNXR63884_i | H2O + limit dextrin <-> alpha-maltotetraose + a debranched limit dextrin | intracellular | 3.2.1.33 | - | -
MNXR37839_i | alpha-D-glucose 1-phosphate(2-) <-> a debranched limit dextrin + phosphate | intracellular | 2.4.1.1 | MetaCyc_GHL9_2127_MONOMER | -
MNXR14493_i | H2O + alpha-maltose <-> 2 alpha-D-glucose | intracellular | 3.2.1.107, 3.2.1.20, 3.2.1.22, 3.2.1.48, 3.2.1.84 | MetaCyc_GHL9_3345_MONOMER | -
MNXR61972_i | ADP + alpha-D-glucose <-> ADP-D-glucose + alpha-D-glucose | intracellular | 2.4.1.21 | MetaCyc_GHL9_134_MONOMER or MetaCyc_GHL9_3121_MONOMER | -
MNXR61734_i | H2O + alpha-D-glucose <-> alpha-maltohexaose + alpha-D-glucose | intracellular | 3.2.1.1, 3.2.1.98 | MetaCyc_GHL9_1278_MONOMER | -
MNXR37629_i | a long-linear glucan + phosphate <-> a long-linear glucan + alpha-D-glucose 1-phosphate(2-) | intracellular | 2.4.1.1 | MetaCyc_GHL9_2127_MONOMER | -
MNXR37560_i | a linear malto-oligosaccharide + phosphate <-> a linear malto-oligosaccharide + alpha-D-glucose 1-phosphate(2-) | intracellular | 2.4.1.1 | MetaCyc_GHL9_2127_MONOMER | -
MNXR59286_i: 1,4-alpha-D-Glucan:orthophosphate alpha-D-glucosyltransferase | linear maltodextrin + phosphate <-> linear maltodextrin + alpha-D-glucose 1-phosphate(2-) | intracellular | 2.4.1.1 | MetaCyc_GHL9_2127_MONOMER | -
MNXR37313_i | beta-D-glucose 1-phosphate(2-) <-> alpha-D-glucose 1-phosphate(2-) | intracellular | - | - | -
MNXR587_i: N-(6-aminohexanoyl)-6-aminohexanoate amidohydrolase | H2O + N-(6-aminohexanoyl)-6-aminohexanoic acid zwitterion <-> 2 6-aminohexanoic acid zwitterion | intracellular | 3.5.1.46 | MetaCyc_GHL9_2120_MONOMER | -
MNXR49662_i | cellodextrin <-> cellulose + H2O | intracellular | 3.2.1.4 | MetaCyc_GHL9_451_MONOMER or MetaCyc_GHL9_454_MONOMER or MetaCyc_GHL9_511_MONOMER or MetaCyc_GHL9_680_MONOMER or MetaCyc_GHL9_722_MONOMER or MetaCyc_GHL9_796_MONOMER or MetaCyc_GHL9_800_MONOMER or MetaCyc_GHL9_971_MONOMER or MetaCyc_GHL9_1142_MONOMER or MetaCyc_GHL9_1161_MONOMER or MetaCyc_GHL9_1169_MONOMER or MetaCyc_GHL9_1306_MONOMER or MetaCyc_GHL9_1311_MONOMER or MetaCyc_GHL9_1313_MONOMER or MetaCyc_GHL9_1314_MONOMER or MetaCyc_GHL9_1456_MONOMER or MetaCyc_GHL9_1598_MONOMER or MetaCyc_GHL9_1600_MONOMER or MetaCyc_GHL9_1725_MONOMER or MetaCyc_GHL9_1729_MONOMER or MetaCyc_GHL9_2260_MONOMER or MetaCyc_GHL9_2261_MONOMER or MetaCyc_GHL9_2303_MONOMER or MetaCyc_GHL9_2317_MONOMER or MetaCyc_GHL9_2323_MONOMER or MetaCyc_GHL9_2329_MONOMER or MetaCyc_GHL9_2580_MONOMER or MetaCyc_GHL9_2673_MONOMER or MetaCyc_GHL9_2719_MONOMER or MetaCyc_GHL9_2722_MONOMER or MetaCyc_GHL9_2766_MONOMER or MetaCyc_GHL9_2855_MONOMER or MetaCyc_GHL9_2864_MONOMER or MetaCyc_GHL9_2870_MONOMER or MetaCyc_GHL9_2909_MONOMER or MetaCyc_GHL9_2915_MONOMER or MetaCyc_GHL9_3143_MONOMER or MetaCyc_GHL9_3147_MONOMER or MetaCyc_GHL9_3148_MONOMER or MetaCyc_GHL9_3431_MONOMER or MetaCyc_GHL9_3439_MONOMER or MetaCyc_GHL9_3686_MONOMER or MetaCyc_GHL9_3915_MONOMER or MetaCyc_GHL9_3917_MONOMER or MetaCyc_GHL9_4014_MONOMER or MetaCyc_GHL9_4028_MONOMER or MetaCyc_GHL9_4029_MONOMER or MetaCyc_GHL9_4148_MONOMER or MetaCyc_GHL9_4155_MONOMER or MetaCyc_GHL9_4235_MONOMER or MetaCyc_GHL9_4311_MONOMER | -
MNXR63918_i | H2O + 3-trans,5-cis-tetradecadienoyl-CoA <-> H(+) + CoA + 3-trans,5-cis-tetradecadienoate | intracellular | 3.1.2.- | - | -
MNXR63919_i | 3-trans,5-cis-tetradecadienoyl-CoA <-> 2-trans,5-cis-tetradecadienoyl-CoA | intracellular | - | - | -
MNXR24269_i | H2O + 2-trans,5-cis-tetradecadienoyl-CoA <-> 3-hydroxy-5-cis-tetradecenoyl-CoA | intracellular | - | MetaCyc_GHL9_226_MONOMER or MetaCyc_GHL9_2570_MONOMER | -
MNXR24028_i | H2O + arsenite(1-) + an oxidized glutaredoxin <-> a reduced glutaredoxin + arsenate(2-) | intracellular | 1.20.4.1 | MetaCyc_GHL9_3182_MONOMER | -
MNXR37677_i | purine ribonucleoside + arsenate(2-) <-> ribose-1-arsenate + purine nucleobase | intracellular | 2.4.2.1 | MetaCyc_GHL9_651_MONOMER | -
RXN-14029 | a purine 2'-deoxyribonucleoside: + phosphate <-> purine nucleobase + 2-deoxy-alpha-D-ribose 1-phosphate(2-) | intracellular | - | MetaCyc_GHL9_651_MONOMER | -